Phosphatidylethanolamine Biosynthesis PE(20:1(11Z)/18:1(9Z)) (PW133119)

Organism: Mus musculus
Category: Metabolic
Propagated by homology from PW016311

Summary:
Phosphatidylethanolamines (PE) are a class of phospholipids that incorporate a phosphoric acid headgroup into a diacylglycerol backbone. They are the second most abundant phospholipid in eukaryotic cell membranes, and contrary to phosphatidylcholine, it is concentrated with phosphatidylserine in the cell membrane's inner leaflet. In Homo sapiens, there exist two phosphatidylethanolamine biosynthesis pathways. In the visualization, all enzymes that are dark green in colour are membrane-localized. The first pathway synthesizes phosphatidylethanolamine from ethanolamine via the Kennedy pathway. First, the cytosol-localized enzyme choline/ethanolamine kinase catalyzes the conversion of choline into phosphocholine. Second, choline-phosphate cytidylyltransferase, localized to the endoplasmic reticulum membrane, catalyzes the conversion of phosphocholine to CDP-choline. Last, choline/ethanolaminephosphotransferase catalyzes phosphatidylcholine biosynthesis from CDP-choline. It requires either magnesium or manganese ions as cofactors. Phosphatidylethanolamine is also synthesized from phosphatidylserine at the mitochondrial inner membrane by phosphatidylserine decarboxylase. Phosphatidylserine, itself, is synthesized using a base-exchange reaction with phosphatidylcholine. This reaction is catalyzed by phosphatidylserine synthase which is located in the endoplasmic reticulum membrane.

Proteins:
Ethanolamine-phosphate cytidylyltransferase (Pcyt2, Q922E4)

Metabolites:
Adenosine diphosphate; Adenosine triphosphate; Carbon dioxide; CDP-ethanolamine; Choline; Cytidine monophosphate; Cytidine triphosphate; DG(20:1(11Z)/18:1(9Z)/0:0); Ethanolamine; Hydrogen Ion; L-Serine; O-Phosphoethanolamine; PC(20:1(11Z)/18:1(9Z)); PE(20:1(11Z)/18:1(9Z)); Phosphatidylcholine; PS(20:1(11Z)/18:1(9Z)); Pyrophosphate

Reactions among these elements:
1. Ethanolamine + Adenosine triphosphate => O-Phosphoethanolamine + Adenosine diphosphate + Hydrogen Ion; catalysed by Choline/ethanolamine kinase (Chka)
2. Cytidine triphosphate + O-Phosphoethanolamine => Pyrophosphate + CDP-ethanolamine; catalysed by Ethanolamine-phosphate cytidylyltransferase (Pcyt2)
3. CDP-ethanolamine + DG(20:1(11Z)/18:1(9Z)/0:0) => Cytidine monophosphate + PE(20:1(11Z)/18:1(9Z)); catalysed by Choline/ethanolaminephosphotransferase
4. PC(20:1(11Z)/18:1(9Z)) + L-Serine => Choline + PS(20:1(11Z)/18:1(9Z)); catalysed by Phosphatidylserine synthase
5. PS(20:1(11Z)/18:1(9Z)) => PE(20:1(11Z)/18:1(9Z)) + Carbon dioxide; catalysed by Phosphatidylserine decarboxylase